Path2Models BMID000000140470: Cysteine and methionine metabolism
Organism: Shewanella loihica (strain ATCC BAA-1088 / PV-4)
45 reactions and 45 genes.
The model assigns no subsystems; reactions are grouped by the KEGG pathway of their KEGG reaction, so a group may be only a fragment of its pathway. Arrows are two-way because the pipeline did not curate directions.

1. ATP:L-aspartate 4-phosphotransferase (MNXR861_i), EC 2.7.2.4
   ATP + L-aspartate(1-) ⇌ 4-phosphonato-L-aspartic acid(2-) + ADP  (intracellular)
   Genes: Shew_0521 or Shew_0779 or Shew_1079 or MetaCyc_GHQJ_539_MONOMER or MetaCyc_GHQJ_801_MONOMER or MetaCyc_GHQJ_1102_MONOMER

2. L-Aspartate-4-semialdehyde:NADP+ oxidoreductase (phosphorylating) (MNXR832_i), EC 1.2.1.11
   H(+) + 4-phosphonato-L-aspartic acid(2-) + NADPH ⇌ L-aspartate 4-semialdehyde + NADP(+) + phosphate  (intracellular)
   Genes: Shew_2308 or MetaCyc_GHQJ_2388_MONOMER

3. L-Homoserine:NAD+ oxidoreductase (MNXR3044_i), EC 1.1.1.3
   H(+) + NADH(2-) + L-aspartate 4-semialdehyde ⇌ L-homoserine zwitterion + NAD(+)  (intracellular)
   Genes: Shew_0521 or Shew_1079

4. L-homoserine:NADP+ oxidoreductase (MNXR3045_i), EC 1.1.1.3
   H(+) + L-aspartate 4-semialdehyde + NADPH ⇌ L-homoserine zwitterion + NADP(+)  (intracellular)
   Genes: Shew_0521 or Shew_1079 or MetaCyc_GHQJ_1102_MONOMER

5. Succinyl-CoA:L-homoserine O-succinyltransferase (MNXR3051_i), EC 2.3.1.46
   CoA + O-succinyl-L-homoserinate(1-) ⇌ L-homoserine zwitterion + succinyl-CoA(5-)  (intracellular)
   Genes: Shew_2551

6. Acetyl-CoA:L-homoserine O-acetyltransferase (MNXR3046_i), EC 2.3.1.31
   CoA + O-acetyl-L-homoserine zwitterion ⇌ acetyl-CoA(4-) + L-homoserine zwitterion  (intracellular)

7. acetyl-CoA:L-serine O-acetyltransferase (MNXR4808_i), EC 2.3.1.30
   CoA + O-acetyl-L-serine zwitterion ⇌ acetyl-CoA(4-) + L-serine  (intracellular)
   Genes: Shew_2319 or MetaCyc_GHQJ_2399_MONOMER

8. L-Serine hydro-lyase (MNXR4815_i), EC 4.3.1.17
   2-aminoacrylic acid + H2O ⇌ L-serine  (intracellular)
   Genes: Shew_0740 or Shew_1625

9. L-serine hydro-lyase (adding homocysteine; L-cystathionine-forming) (MNXR1363_i), EC 4.2.1.22
   H2O + L-cystathionine dizwitterion ⇌ homocysteine zwitterion + L-serine  (intracellular)
   Genes: MetaCyc_GHQJ_2467_MONOMER

10. 5-Methyltetrahydrofolate:L-homocysteine S-methyltransferase (MNXR3495_i), EC 2.1.1.13, 2.1.1.14
   L-methionine zwitterion + (6S)-5,6,7,8-tetrahydrofolate ⇌ homocysteine zwitterion + 5-methyltetrahydrofolate(2-)  (intracellular)
   Genes: Shew_0710 or Shew_2986 or MetaCyc_GHQJ_732_MONOMER

11. L-cystathionine L-homocysteine-lyase (deaminating; pyruvate-forming) (MNXR1361_i), EC 4.4.1.8
   H2O + L-cystathionine dizwitterion ⇌ homocysteine zwitterion + NH4(+) + pyruvate  (intracellular)
   Genes: Shew_1789 or MetaCyc_GHQJ_1845_MONOMER

12. 5-Methyltetrahydropteroyltri-L-glutamate:L-homocysteine S-methyltransferase (MNXR7613_i), EC 2.1.1.14
   homocysteine zwitterion + 5-methyltetrahydropteroyltri-L-glutamate(4-) ⇌ tetrahydropteroyltri-L-glutamate(4-) + L-methionine zwitterion  (intracellular)
   Genes: Shew_2986 or Shew_0710 or MetaCyc_GHQJ_3091_MONOMER

13. R07396 (MNXR32571_i), EC 2.6.1.2, 2.6.1.42, 2.6.1.5, 2.6.1.57, 2.6.1.6, 2.6.1.73
   4-methylthio-2-oxobutanoate + L-glutamate ⇌ 2-oxoglutarate + L-methionine zwitterion  (intracellular)
   Genes: Shew_1999

14. L-cysteate:2-oxoglutarate aminotransferase (MNXR31786_i), EC 2.6.1.1
   2-oxoglutarate + L-cysteate(1-) ⇌ 3-sulfonatopyruvate(2-) + L-glutamate  (intracellular)
   Genes: Shew_1951

15. 3-sulfino-L-alanine:2-oxoglutarate aminotransferase (MNXR54915_i), EC 2.6.1.-, 2.6.1.1
   2-oxoglutarate + 3-sulfino-L-alanine ⇌ 3-sulfinyl-pyruvate + L-glutamate  (intracellular)
   Genes: Shew_1951

16. L-Cysteine:2-oxoglutarate aminotransferase (MNXR30967_i), EC 2.6.1.1, 2.6.1.3
   2-oxoglutarate + L-cysteine zwitterion ⇌ 3-mercaptopyruvate + L-glutamate  (intracellular)
   Genes: Shew_1951

17. 3-Mercaptopyruvate:cyanide sulfurtransferase (MNXR5885_i), EC 2.8.1.2
   pyruvate + trioxidosulfanidosulfate(1-) ⇌ 3-mercaptopyruvate + HSO(3)(-)  (intracellular)
   Genes: Shew_0968

18. L-cysteine:2-oxoglutarate aminotransferase (MNXR1357_i), EC 2.6.1.1
   2-oxoglutarate + L-cysteine zwitterion ⇌ 3-mercaptopyruvate + glutamate(1-)  (intracellular)
   Genes: Shew_1951

19. O-acetyl-L-homoserine acetate-lyase (L-homocysteine forming) (MNXR14935_i), EC 2.5.1.49
   H(+) + thioredoxin + trioxidosulfanidosulfate(1-) + O-acetyl-L-homoserine zwitterion ⇌ homocysteine zwitterion + thioredoxin disulfide + acetate + HSO(3)(-)  (intracellular)
   Genes: Shew_0520 or Shew_2710

20. O3-acetyl-L-serine:hydrogen-sulfide 2-amino-2-carboxyethyltransferase (MNXR30965_i), EC 2.5.1.47, 2.5.1.49, 2.5.1.65, 4.2.99.8
   acetate + L-cysteine zwitterion ⇌ O-acetyl-L-serine zwitterion + hydrogen sulfide  (intracellular)
   Genes: Shew_2060 or Shew_2382 or MetaCyc_GHQJ_2467_MONOMER

21. O3-Acetyl-L-serine acetate-lyase (adding hydrogen sulfide) (MNXR1354_i), EC 2.5.1.47, 2.5.1.48
   H(+) + S-sulfo-L-cysteine + acetate ⇌ trioxidosulfanidosulfate(1-) + O-acetyl-L-serine zwitterion  (intracellular)
   Genes: MetaCyc_GHQJ_2467_MONOMER

22. O4-succinyl-L-homoserine:hydrogen sulfide S-(3-amino-3-carboxypropyl)transferase (MNXR32404_i), EC 2.5.1.-, 2.5.1.48, 4.2.99.9
   O-succinyl-L-homoserinate(1-) + hydrogen sulfide ⇌ homocysteine zwitterion + succinate(2-)  (intracellular)
   Genes: Shew_0520

23. S-(5-deoxy-D-ribos-5-yl)-L-homocysteine homocysteine-lyase [(4S)-4,5-dihydroxypentan-2,3-dione-forming] (MNXR4623_i), EC 4.4.1.21
   homocysteine zwitterion + (S)-4,5-dihydroxypentane-2,3-dione ⇌ S-(5-deoxy-D-ribos-5-yl)-L-homocysteine zwitterion  (intracellular)
   Genes: Shew_2882 or MetaCyc_GHQJ_2974_MONOMER

24. S-Adenosyl-L-homocysteine homocysteinylribohydrolase (MNXR579_i), EC 3.2.2.9
   adenine + S-(5-deoxy-D-ribos-5-yl)-L-homocysteine zwitterion ⇌ S-adenosyl-L-homocysteine + H2O  (intracellular)
   Genes: Shew_1027 or MetaCyc_GHQJ_1050_MONOMER

25. S-Adenosyl-L-methionine:L-homocysteine S-methyltransferase (MNXR2929_i), EC 2.1.1.-, 2.1.1.10
   H(+) + S-adenosyl-L-homocysteine + L-methionine zwitterion ⇌ homocysteine zwitterion + S-adenosyl-L-methionine  (intracellular)
   Genes: Shew_0710 or Shew_2986

26. S-adenosyl-L-methionine carboxy-lyase [(5-deoxy-5-adenosyl)(3-aminopropyl)methylsulfonium-forming] (MNXR484_i), EC 4.1.1.50
   H(+) + S-adenosyl-L-methionine ⇌ CO(2) + S-adenosylmethioninaminium  (intracellular)
   Genes: Shew_1620 or MetaCyc_GHQJ_1676_MONOMER

27. S-adenosylmethioninamine:putrescine 3-aminopropyltransferase (MNXR4892_i), EC 2.5.1.16
   H(+) + spermidine(3+) + 5'-S-methyl-5'-thioadenosine ⇌ putrescine + S-adenosylmethioninaminium  (intracellular)
   Genes: Shew_0625 or MetaCyc_GHQJ_647_MONOMER

28. S-adenosylmethioninamine:spermidine 3-aminopropyltransferase (MNXR4895_i), EC 2.5.1.16, 2.5.1.22
   H(+) + 5'-S-methyl-5'-thioadenosine + spermine(4+) ⇌ spermidine(3+) + S-adenosylmethioninaminium  (intracellular)
   Genes: Shew_0625 or MetaCyc_GHQJ_813_MONOMER

29. ATP:L-methionine S-adenosyltransferase (MNXR3487_i), EC 2.5.1.6
   H2O + ATP + L-methionine zwitterion ⇌ diphosphate(3-) + S-adenosyl-L-methionine + phosphate  (intracellular)
   Genes: Shew_0751 or MetaCyc_GHQJ_773_MONOMER

30. O-acetyl-L-homoserine:hydrogen sulfide S-(3-amino-3-carboxypropyl)transferase (MNXR30666_i), EC 2.5.1.49, 4.2.99.10, 4.2.99.8
   O-acetyl-L-homoserine zwitterion + hydrogen sulfide ⇌ homocysteine zwitterion + acetate  (intracellular)
   Genes: Shew_2710 or Shew_0520 or MetaCyc_GHQJ_2800_MONOMER

31. O-Acetyl-L-homoserine succinate-lyase (adding cysteine) (MNXR3488_i), EC 2.5.1.48, 2.5.1.49, 4.2.99.9
   H(+) + acetate + L-cystathionine dizwitterion ⇌ L-cysteine zwitterion + O-acetyl-L-homoserine zwitterion  (intracellular)
   Genes: Shew_0520

32. L-Cysteine hydrogen-sulfide-lyase (deaminating; pyruvate-forming) (MNXR32753_i), EC 4.1.99.1, 4.4.1.1, 4.4.1.8
   H2O + L-cysteine zwitterion ⇌ H(+) + NH4(+) + pyruvate + hydrogen sulfide  (intracellular)
   Genes: Shew_1789

33. L-methionine methanethiol-lyase (deaminating;2-oxobutanoate-forming) (MNXR3491_i), EC 4.4.1.11
   H2O + L-methionine zwitterion ⇌ NH4(+) + 2-oxobutanoate + methanethiol  (intracellular)
   Genes: Shew_2491 or MetaCyc_GHQJ_2577_MONOMER

34. O-Succinyl-L-homoserine succinate-lyase (deaminating; 2-oxobutanoate-forming) (MNXR4845_i), EC 2.5.1.48, 4.2.99.9
   H(+) + H2O + O-succinyl-L-homoserinate(1-) ⇌ 2 H(+) + NH4(+) + 2-oxobutanoate + succinate(2-)  (intracellular)
   Genes: Shew_0520 or MetaCyc_GHQJ_538_MONOMER

35. L-cystathionine cysteine-lyase (deaminating; 2-oxobutanoate-forming) (MNXR1358_i), EC 4.4.1.1
   H2O + L-cystathionine dizwitterion ⇌ NH4(+) + 2-oxobutanoate + L-cysteine zwitterion  (intracellular)
   Genes: MetaCyc_GHQJ_2467_MONOMER

36. O-Succinyl-L-homoserine succinate-lyase (adding cysteine) (MNXR4843_i), EC 2.5.1.48, 4.2.99.9
   H(+) + succinate(2-) + L-cystathionine dizwitterion ⇌ L-cysteine zwitterion + O-succinyl-L-homoserinate(1-)  (intracellular)
   Genes: Shew_0520 or MetaCyc_GHQJ_538_MONOMER

37. L-Cysteine:oxygen oxidoreductase (MNXR1352_i), EC 1.13.11.20
   H(+) + 3-sulfino-L-alanine ⇌ dioxygen + L-cysteine zwitterion  (intracellular)
   Genes: MetaCyc_GHQJ_3693_MONOMER

38. L-Methionine:oxygen oxidoreductase (deaminating) (MNXR10201_i), EC 1.4.3.2
   H2O + dioxygen + L-methionine zwitterion ⇌ NH4(+) + hydrogen peroxide + 4-methylthio-2-oxobutanoate  (intracellular)
   Genes: Shew_1999

39. 1,2-dihydroxy-5-(methylthio)pent-1-en-3-one:oxygen oxidoreductase (formate-forming) (MNXR57228_i), EC 1.13.11.54
   H(+) + 4-methylthio-2-oxobutanoate + formate ⇌ dioxygen + 1,2-dihydroxy-3-keto-5-methylthiopentene  (intracellular)

40. 2-hydroxy-5-(methylthio)-3-oxopent-1-enyl phosphate phosphohydrolase (MNXR57244_i), EC 3.1.3.77, 3.1.3.87
   H2O + 5-(methylsulfanyl)-2,3-dioxopentyl phosphate(2-) ⇌ H(+) + 1,2-dihydroxy-3-keto-5-methylthiopentene + phosphate  (intracellular)
   Genes: Shew_3771 or MetaCyc_GHQJ_3892_MONOMER

41. L-Cystine L-Cysteine-lyase (deaminating) (MNXR1351_i), EC 4.4.1.1, 4.4.1.8
   H2O + L-cystine zwitterion ⇌ NH4(+) + pyruvate + 3-disulfanyl-L-alanine zwitterion  (intracellular)
   Genes: Shew_1789

42. Trimethylaminoacetate:L-homosysteine S-methyltransferase (MNXR949_i), EC 2.1.1.5
   homocysteine zwitterion + betaine ⇌ N,N-dimethylglycine zwitterion + L-methionine zwitterion  (intracellular)
   Genes: Shew_0710 or Shew_2986

43. Methylthioadenosine methylthioribohydrolase (MNXR55735_i), EC 3.2.2.16, 3.2.2.9
   adenine + 5-S-methyl-5-thio-alpha-D-ribofuranose ⇌ 5'-S-methyl-5'-thioadenosine + H2O  (intracellular)
   Genes: Shew_1027 or MetaCyc_GHQJ_1050_MONOMER

44. S-methyl-5-thio-D-ribulose-1-phosphate hydro-lyase (MNXR3469_i), EC 4.2.1.109
   H2O + 5-(methylsulfanyl)-2,3-dioxopentyl phosphate(2-) ⇌ S-methyl-5-thio-D-ribulose 1-phosphate(2-)  (intracellular)
   Genes: MetaCyc_GHQJ_3892_MONOMER

45. 5-Methylthio-5-deoxy-D-ribose-1-phosphate ketol-isomerase (MNXR3650_i), EC 5.3.1.23
   S-methyl-5-thio-alpha-D-ribose 1-phosphate(2-) ⇌ S-methyl-5-thio-D-ribulose 1-phosphate(2-)  (intracellular)